1-butanol autotrophic biosynthesis (engineered) in Limosilactobacillus reuteri
Subsystem of Lreu_ra_me (Lactobacillus_reuteri_MM41A_GEM), a genome-scale metabolic model of Limosilactobacillus reuteri. It holds 4 reactions and 5 genes.

1. enolase;phosphoglycerate enolase;phosphopyruvate hydratase (2PGADEHYDRAT-RXN)
   2-phospho-D-glycerate ⇌ phosphoenolpyruvate + H2O  (unknownCompartment1)
   Genes: MBLCLPDI_00429

2. pyruvate kinase (PEPDEPHOS-RXN)
   ADP + phosphoenolpyruvate + H+ → ATP + pyruvate  (unknownCompartment1)
   Genes: MBLCLPDI_00839

3. pyruvate dehydrogenase (PYRUVDEH-RXN)
   CoA + NAD+ + pyruvate → acetyl-CoA + CO2 + NADH  (unknownCompartment1)
   Genes: MBLCLPDI_00191 or MBLCLPDI_00713

4. phosphoglycerate kinase;3-phosphoglycerate kinase (PHOSGLYPHOS-RXN)
   ATP + 3-phospho-D-glycerate ⇌ ADP + 3-phospho-D-glyceroyl-phosphate  (unknownCompartment1)
   Genes: MBLCLPDI_00427

Genes: MBLCLPDI_00429, MBLCLPDI_00191, MBLCLPDI_00713, MBLCLPDI_00427, MBLCLPDI_00839